Pathway: Lysine biosynthesis - Klebsiella pneumoniae subsp. pneumoniae KPNIH31
KEGG pathway kpy00300
Organism: Klebsiella pneumoniae subsp. pneumoniae KPNIH31 (Prokaryotes > Bacteria > Enterobacteria > Klebsiella)
Projected from a reference pathway through KEGG orthologs, so not all of it need apply to this organism.
Class: Metabolism > Amino acid metabolism

## Lysine biosynthesis, succinyl-DAP pathway, aspartate => lysine (module M00016, complete in this genome)
(1) L-Aspartate => 4-Phospho-L-aspartate. ATP + L-Aspartate <=> ADP + 4-Phospho-L-aspartate (R00480, EC 2.7.2.4). Catalysed by aspartate kinase: KPNIH31_01375; bifunctional aspartokinase / homoserine dehydrogenase 1: thrA (KPNIH31_04230); bifunctional aspartokinase / homoserine dehydrogenase 2: metL (KPNIH31_00455).
(2) 4-Phospho-L-aspartate => L-Aspartate 4-semialdehyde. L-Aspartate 4-semialdehyde + Orthophosphate + NADP+ <=> 4-Phospho-L-aspartate + NADPH + H+ (R02291, EC 1.2.1.11). Catalysed by aspartate-semialdehyde dehydrogenase: KPNIH31_13000, KPNIH31_24025.
(3) L-Aspartate 4-semialdehyde => (2S,4S)-4-Hydroxy-2,3,4,5-tetrahydrodipicolinate. L-Aspartate 4-semialdehyde + Pyruvate <=> (2S,4S)-4-Hydroxy-2,3,4,5-tetrahydrodipicolinate + H2O (R10147, EC 4.3.3.7). Catalysed by 4-hydroxy-tetrahydrodipicolinate synthase: KPNIH31_12300, KPNIH31_16460, KPNIH31_18830.
(4) (2S,4S)-4-Hydroxy-2,3,4,5-tetrahydrodipicolinate => 2,3,4,5-Tetrahydrodipicolinate. 2,3,4,5-Tetrahydrodipicolinate + NAD+ + H2O <=> (2S,4S)-4-Hydroxy-2,3,4,5-tetrahydrodipicolinate + NADH + H+ (R04198, EC 1.17.1.8). Catalysed by 4-hydroxy-tetrahydrodipicolinate reductase: KPNIH31_04025. Alternatively: 2,3,4,5-Tetrahydrodipicolinate + NADP+ + H2O <=> (2S,4S)-4-Hydroxy-2,3,4,5-tetrahydrodipicolinate + NADPH + H+ (R04199, EC 1.17.1.8). Catalysed by 4-hydroxy-tetrahydrodipicolinate reductase: KPNIH31_04025.
(5) 2,3,4,5-Tetrahydrodipicolinate => N-Succinyl-2-L-amino-6-oxoheptanedioate. Succinyl-CoA + 2,3,4,5-Tetrahydrodipicolinate + H2O <=> CoA + N-Succinyl-2-L-amino-6-oxoheptanedioate (R04365, EC 2.3.1.117). Catalysed by 2,3,4,5-tetrahydropyridine-2,6-dicarboxylate N-succinyltransferase: dapD (KPNIH31_03255), KPNIH31_18360.
(6) N-Succinyl-2-L-amino-6-oxoheptanedioate <=> N-Succinyl-LL-2,6-diaminoheptanedioate. N-Succinyl-LL-2,6-diaminoheptanedioate + 2-Oxoglutarate <=> N-Succinyl-2-L-amino-6-oxoheptanedioate + L-Glutamate (R04475, EC 2.6.1.17). Catalysed by acetylornithine/N-succinyldiaminopimelate aminotransferase: argD (KPNIH31_23740).
(7) N-Succinyl-LL-2,6-diaminoheptanedioate => LL-2,6-Diaminoheptanedioate. N-Succinyl-LL-2,6-diaminoheptanedioate + H2O <=> Succinate + LL-2,6-Diaminoheptanedioate (R02734, EC 3.5.1.18). Catalysed by succinyl-diaminopimelate desuccinylase: KPNIH31_18795.
(8) LL-2,6-Diaminoheptanedioate <=> meso-2,6-Diaminoheptanedioate (R02735, EC 5.1.1.7). Catalysed by diaminopimelate epimerase: dapF (KPNIH31_00840).
(9) meso-2,6-Diaminoheptanedioate => L-Lysine. meso-2,6-Diaminoheptanedioate <=> L-Lysine + CO2 (R00451, EC 4.1.1.20). Catalysed by diaminopimelate decarboxylase: KPNIH31_20980.

## Further reactions
* 2-Oxoadipate <=> L-2-Aminoadipate. L-2-Aminoadipate + 2-Oxoglutarate <=> 2-Oxoadipate + L-Glutamate (R01939, EC 2.6.1.39). Catalysed by 2-aminoadipate transaminase: KPNIH31_21795.
* meso-2,6-Diaminoheptanedioate => UDP-N-acetylmuramoyl-L-alanyl-gamma-D-glutamyl-meso-2,6-diaminopimelate. ATP + UDP-N-acetylmuramoyl-L-alanyl-D-glutamate + meso-2,6-Diaminoheptanedioate <=> ADP + Orthophosphate + UDP-N-acetylmuramoyl-L-alanyl-gamma-D-glutamyl-meso-2,6-diaminopimelate (R02788, EC 6.3.2.13). Catalysed by UDP-N-acetylmuramoyl-L-alanyl-D-glutamate--2,6-diaminopimelate ligase: murE (KPNIH31_03745).
* UDP-N-acetylmuramoyl-L-alanyl-gamma-D-glutamyl-meso-2,6-diaminopimelate => UDP-N-acetylmuramoyl-L-alanyl-D-glutamyl-6-carboxy-L-lysyl-D-alanyl-D-alanine. ATP + UDP-N-acetylmuramoyl-L-alanyl-gamma-D-glutamyl-meso-2,6-diaminopimelate + D-Alanyl-D-alanine <=> ADP + Orthophosphate + UDP-N-acetylmuramoyl-L-alanyl-D-glutamyl-6-carboxy-L-lysyl-D-alanyl-D-alanine (R04617, EC 6.3.2.10). Catalysed by UDP-N-acetylmuramoyl-tripeptide--D-alanyl-D-alanine ligase: murF (KPNIH31_03740).
* L-Homoserine <=> L-Aspartate 4-semialdehyde. L-Homoserine + NAD+ <=> L-Aspartate 4-semialdehyde + NADH + H+ (R01773, EC 1.1.1.3). Catalysed by bifunctional aspartokinase / homoserine dehydrogenase 1: thrA; bifunctional aspartokinase / homoserine dehydrogenase 2: metL.
* L-Homoserine <=> L-Aspartate 4-semialdehyde. L-Homoserine + NADP+ <=> L-Aspartate 4-semialdehyde + NADPH + H+ (R01775, EC 1.1.1.3). Catalysed by bifunctional aspartokinase / homoserine dehydrogenase 1: thrA; bifunctional aspartokinase / homoserine dehydrogenase 2: metL.

## Modules complete in this genome
* Lysine biosynthesis, succinyl-DAP pathway, aspartate => lysine (M00016)
